One subsystem of 100886.0 (lanl/friendlyNets), a genome-scale metabolic model of Catenibacterium mitsuokai: 10 reactions and 8 genes.
The model file names no subsystems; reactions are grouped by the subsystem or pathway that their identifiers have in BiGG, VMH, KEGG or MetaCyc, so a group may be only a fragment of its pathway.

- H2O + Acetyl-CoA + 3-Methyl-2-oxobutanoate => 2-Isopropylmalate + CoA + H+ in the cytosol. acetyl-CoA:3-methyl-2-oxobutanoate C-acetyltransferase (thioester-hydrolysing, carboxymethyl-forming) (EC 2.3.3.13, 4.1.3.12), encoded by leuA.
- 2-Isopropylmalate <=> H2O + 2-Isopropylmaleate in the cytosol. 2-Isopropylmalate hydro-lyase (EC 4.2.1.33), encoded by leuD or (leuD and leuC) or leuC.
- 3-Isopropylmalate <=> 2-Isopropylmaleate + H2O in the cytosol. 3-Isopropylmalate hydro-lyase (EC 4.2.1.33), encoded by leuD or (leuD and leuC) or leuC.
- 2,3-Dihydroxy-3-methylvalerate + NADP <=> (R)-3-Hydroxy-3-methyl-2-oxopentanoate + NADPH + H+ in the cytosol. (R)-2,3-Dihydroxy-3-methylpentanoate:NADP+ oxidoreductase (isomerizing) (EC 1.1.1.86), encoded by ilvC.
- NAD + 3-Isopropylmalate <=> 2-isopropyl-3-oxosuccinate + NADH + H+ in the cytosol. 3-Isopropylmalate:NAD+ oxidoreductase (EC 1.1.1.85), encoded by leuB.
- H+ + 2-isopropyl-3-oxosuccinate => CO2 + 4MOP in the cytosol. 2-Oxo-4-methyl-3-carboxypentanoate decarboxylation, no gene assigned.
- 2,3-Dihydroxy-3-methylvalerate => H2O + 3MOP in the cytosol. (R)-2,3-Dihydroxy-3-methylpentanoate hydro-lyase (EC 4.2.1.9), encoded by ilvD.
- NADH + CO2 + 2-Oxobutyrate <=> D-erythro-3-Methylmalate + NAD in the cytosol. (2R,3S)-3-methylmalate:NAD+ oxidoreductase (EC 1.1.1.85), encoded by leuB.
- NADP + 2,3-Dihydroxy-isovalerate <=> 2-Oxo-3-hydroxyisovalerate + NADPH + H+ in the cytosol. (R)-2,3-Dihydroxy-3-methylbutanoate:NADP+ oxidoreductase (isomerizing) (EC 1.1.1.86), encoded by ilvC.
- Pyruvate + H+ + 2-Oxobutyrate => 2-Aceto-2-hydroxybutanoate + CO2 in the cytosol. pyruvate:2-oxobutanoate acetaldehydetransferase (decarboxylating) (EC 2.2.1.6), encoded by ilvB or ilvN.

Subsystem: Valine, leucine and isoleucine biosynthesis